Glycerophospholipid metabolism in Staphylococcus aureus
Subsystem of 72759.16 (emmamglass/PATHGENN), a genome-scale metabolic model of Staphylococcus aureus. It holds 16 reactions and 20 genes.
The model file names no subsystems; reactions are grouped by the subsystem or pathway that their identifiers have in BiGG, VMH, KEGG or MetaCyc, so a group may be only a fragment of its pathway.
Gene identifiers with a prefix, such as sau:SA0820, appear to be sequence matches in KEGG and can belong to other species.

1. Glycerophosphodiester phosphodiesterase (Glycerophosphoethanolamine) (rxn29959_c), EC 3.1.4.2, 3.1.4.46
   Glycerophosphoethanolamine + H2O => Glycerol-3-phosphate + Aminoethanol + H+  (cytosol)
   Genes: sau:SA0820 or sau:SA0969 or bcf:bcf_13095 or sah:SaurJH1_0218 or sah:SaurJH1_1811

2. Phosphatidylglycerol cholinephosphohydrolase (rxn06079_c), EC 3.1.4.3
   Phosphatidylglycerol + H2O <=> H+ + Glycerol-3-phosphate + 1,2-Diacyl-sn-glycerol  (cytosol)
   Genes: suf:SARLGA251_18220 or sam:MW1940

3. CTP:sn-glycerol-3-phosphate cytidylyltransferase (rxn00621_c), EC 2.7.7.39
   CTP + Glycerol-3-phosphate <=> CDPglycerol + PPi  (cytosol)
   Genes: sau:SA0597

4. 1.1.1.8-RXN (rxn37873_c), EC 1.1.1.94
   NAD + Glycerol-3-phosphate <=> NADH + H+ + Glycerone-phosphate  (cytosol)
   Genes: sau:SA1306

5. Glycerol-3-Phosphate Dehydrogenase (Nad(P)+)-(Nadp) (rxn31786_c), EC 1.1.1.94
   NADP + Glycerol-3-phosphate <=> NADPH + H+ + Glycerone-phosphate  (cytosol)
   Genes: sau:SA1306

6. RXN-6841 (rxn28327_c), EC 1.1.5.3, 1.1.99.5
   FAD + Glycerol-3-phosphate <=> Glycerone-phosphate + FADH2  (cytosol)
   Genes: sau:SA1142

7. Geranylgeranyl Diphosphate:Sn-Glyceryl Phosphate Geranylgeranyltransferase (rxn11998_c), EC 2.5.1.41
   Glycerol-3-phosphate + Geranylgeranyl diphosphate => sn-3-O-(Geranylgeranyl)glycerol 1-phosphate + PPi + H+  (cytosol)
   Genes: mez:Mtc_2486

8. CDPdiacylglycerol:sn-glycerol-3-phosphate 3-phosphatidyltransferase (rxn06045_c), EC 2.7.8.5
   Glycerol-3-phosphate + CDP-diacylglycerol <=> CMP + H+ + Phosphatidylglycerophosphate  (cytosol)
   Genes: sau:SA1126

9. Phosphatidylglycerophosphate phosphohydrolase (rxn06080_c), EC 3.1.3.27
   Phosphatidylglycerophosphate + H2O <=> Phosphate + Phosphatidylglycerol  (cytosol)
   Genes: pit:PIN17_A0288

10. cardiolipin synthase (rxn07267_c), EC 2.7.8.-
   2 Phosphatidylglycerol <=> Cardiolipin + Glycerol  (cytosol)
   Genes: sau:SA1891 or sah:SaurJH1_1406

11. Phosphatidylethanolamine Ethanolaminephosphohydrolase (rxn06087_c), EC 3.1.4.3
   H2O + Phosphatidylethanolamine <=> Phosphoethanolamine + H+ + 1,2-Diacyl-sn-glycerol  (cytosol)
   Genes: suf:SARLGA251_18220 or sam:MW1940

12. Phosphatidylethanolamine phosphatidohydrolase (rxn06086_c), EC 3.1.4.4
   H2O + Phosphatidylethanolamine <=> H+ + Aminoethanol + 1,2-diacyl-sn-glycerol 3-phosphate  (cytosol)
   Genes: tbd:Tbd_1474

13. CTP:phosphatidate cytidyltransferase (rxn06043_c), EC 2.7.7.41
   1,2-diacyl-sn-glycerol 3-phosphate + CTP <=> CDP-diacylglycerol + PPi  (cytosol)
   Genes: sau:SA1104

14. Phosphatidylcholine phosphatidohydrolase (rxn05963_c), EC 3.1.4.4
   Lecithin + H2O <=> H+ + Choline + 1,2-diacyl-sn-glycerol 3-phosphate  (cytosol)
   Genes: tbd:Tbd_1474

15. Sn-Glycero-3-Phosphocholine Glycerophosphohydrolase (rxn33398_c), EC 3.1.4.2, 3.1.4.46
   Glycerophosphocholine + H2O => Choline + H+ + Glycerol-3-phosphate  (cytosol)
   Genes: sau:SA0820 or sau:SA0969 or bcf:bcf_13095 or sah:SaurJH1_0218 or sah:SaurJH1_1811

16. Phsophatidyl-L-serine carboxy-lyase (rxn06090_c), EC 4.1.1.65
   ps_BS + H+ <=> Phosphatidylethanolamine + CO2  (cytosol)
   Genes: lst:LSS_02669 or lbl:LBL_1850 or tth:TT_C0815